One subsystem of KBase model GCF_000723165.1, a genome-scale metabolic model of Janthinobacterium agaricidamnosum NBRC 102515 = DSM 9628: 11 reactions and 10 genes.
The model file names no subsystems; reactions are grouped by the subsystem or pathway that their identifiers have in BiGG, VMH, KEGG or MetaCyc, so a group may be only a fragment of its pathway.

1. CoA:apo-[acyl-carrier-protein] pantetheinephosphotransferase, EC 2.7.8.-, 2.7.8.7
   CoA + apo-ACP ⇌ Adenosine 3-5-bisphosphate + ACP  (cytosol)
   Genes: GJA_RS07630
   KEGG R01625

2. ATP:pantothenate 4'-phosphotransferase, EC 2.7.1.33
   ATP + PAN ⇌ ADP + H+ + 4-phosphopantothenate  (cytosol)
   Genes: GJA_RS21560 or GJA_RS01380
   KEGG R03018

3. (R)-4'-Phosphopantothenate:L-cysteine ligase, EC 6.3.2.5
   CTP + L-Cysteine + 4-phosphopantothenate → PPi + CMP + 2 H+ + (R)-4'-Phosphopantothenoyl-L-cysteine  (cytosol)
   Genes: GJA_RS05545
   KEGG R04231

4. N-[(R)-4'-Phosphopantothenoyl]-L-cysteine carboxy-lyase, EC 4.1.1.36
   H+ + (R)-4'-Phosphopantothenoyl-L-cysteine → CO2 + Phosphopantetheine  (cytosol)
   Genes: GJA_RS05545
   KEGG R03269

5. ATP:pantetheine-4'-phosphate adenylyltransferase, EC 2.7.7.3
   ATP + Phosphopantetheine ⇌ PPi + Dephospho-CoA  (cytosol)
   Genes: GJA_RS24560
   KEGG R03035

6. ATP:dephospho-CoA 3'-phosphotransferase, EC 2.7.1.24
   ATP + Dephospho-CoA → ADP + CoA + H+  (cytosol)
   Genes: GJA_RS20670
   KEGG R00130

7. (R)-4'-Phosphopantothenate:L-cysteine ligase, EC 6.3.2.5, 6.3.2.51
   ATP + L-Cysteine + 4-phosphopantothenate → PPi + AMP + 2 H+ + (R)-4'-Phosphopantothenoyl-L-cysteine  (cytosol)
   Genes: GJA_RS05545
   KEGG R04230

8. (R)-Pantoate:NADP+ 2-oxidoreductase, EC 1.1.1.169
   NADP + Pantoate ⇌ NADPH + H+ + 2-Dehydropantoate  (cytosol)
   Genes: GJA_RS15580 or GJA_RS00970
   KEGG R02472

9. 5,10-Methylenetetrahydrofolate:3-methyl-2-oxobutanoate hydroxymethyltransferase, EC 2.1.2.11
   H2O + 3-Methyl-2-oxobutanoate + 5-10-Methylenetetrahydrofolate ⇌ Tetrahydrofolate + 2-Dehydropantoate  (cytosol)
   Genes: GJA_RS02395
   KEGG R01226

10. 2,3-Dihydroxy-3-methylbutanoate:NADP+ oxidoreductase (isomerizing), EC 1.1.1.86
   NADPH + H+ + ALCTT ⇌ NADP + 2,3-Dihydroxy-isovalerate  (cytosol)
   Genes: GJA_RS15580
   KEGG R03051

11. 2,3-Dihydroxy-3-methylbutanoate hydro-lyase, EC 4.2.1.9
   2,3-Dihydroxy-isovalerate → H2O + 3-Methyl-2-oxobutanoate  (cytosol)
   Genes: GJA_RS05125
   KEGG R01209

Subsystem: Pantothenate and CoA biosynthesis